Purine synthesis in Acinetobacter baumannii Naval 13
Subsystem of AGORA2 Acinetobacter baumannii Naval 13, a genome-scale metabolic model of Acinetobacter baumannii Naval 13, version 2.01. It holds 12 reactions and 11 genes.

reaction | equation | compartment | EC | gene rule | PMID
ADSL1r: adenylsuccinate lyase | N6-(1,2-Dicarboxyethyl)-AMP ⇌ AMP + Fumarate | cytosol | 4.3.2.2 | ACINNAV13_RS06955 | -
ADSL2r: adenylosuccinate lyase | (S)-2-[5-Amino-1-(5-phospho-D-ribosyl)imidazole-4-carboxamido]succinate ⇌ 5-Amino-1-(5-Phospho-D-ribosyl)imidazole-4-carboxamide + Fumarate | cytosol | 4.3.2.2 | ACINNAV13_RS06955 | -
AICART: Phosphoribosylaminoimidazolecarboxamide Formyltransferase | 10-Formyltetrahydrofolate + 5-Amino-1-(5-Phospho-D-ribosyl)imidazole-4-carboxamide ⇌ 5-Formamido-1-(5-phospho-D-ribosyl)imidazole-4-carboxamide + 5,6,7,8-Tetrahydrofolate | cytosol | 2.1.2.3 | 903904.3.2052_12.peg | -
IMPC: IMP Cyclohydrolase | H2O + IMP ⇌ 5-Formamido-1-(5-phospho-D-ribosyl)imidazole-4-carboxamide | cytosol | 2.1.2.3, 3.5.4.10 | 903904.3.2052_12.peg | -
GLUPRT: Glutamine Phosphoribosyldiphosphate Amidotransferase | L-glutamine + H2O + 5-Phospho-alpha-D-ribose 1-diphosphate → L-glutamate + Diphosphate + 5-Phospho-beta-D-ribosylamine | cytosol | 2.4.2.14 | 903904.3.2113.peg | -
PRAGS: phosphoribosylglycinamide synthetase | ATP + Glycine + 5-Phospho-beta-D-ribosylamine → ADP + N1-(5-Phospho-D-ribosyl)glycinamide + H+ + phosphate | cytosol | 6.3.4.13 | 903904.3.2053.peg | -
GARFTi: phosphoribosylglycinamide formyltransferase, irreversible | 10-Formyltetrahydrofolate + N1-(5-Phospho-D-ribosyl)glycinamide → N2-Formyl-N1-(5-phospho-D-ribosyl)glycinamide + H+ + 5,6,7,8-Tetrahydrofolate | cytosol | 2.1.2.2 | 903904.3.1131_4.peg or 903904.3.298_3.peg | -
PRFGS: Phosphoribosylformylglycinamidine Synthase | ATP + N2-Formyl-N1-(5-phospho-D-ribosyl)glycinamide + L-glutamine + H2O → ADP + 2-(Formamido)-N1-(5-phospho-D-ribosyl)acetamidine + L-glutamate + H+ + phosphate | cytosol | 6.3.5.3 | 903904.3.320_5_6.peg or 903904.3.320_5_6.peg | -
PRAIS: phosphoribosylaminoimidazole synthase | ATP + 2-(Formamido)-N1-(5-phospho-D-ribosyl)acetamidine → ADP + 5-amino-1-(5-phospho-D-ribosyl)imidazole + 2 H+ + phosphate | cytosol | 6.3.3.1 | 903904.3.299_8.peg | -
AIRC4: Phosphoribosylaminoimidazole carboxylase | 5-amino-1-(5-phospho-D-ribosyl)imidazole + ATP + Bicarbonate → 5-amino-1-(5-phospho-D-ribosyl)imidazole-4-carboxylate + ADP + H+ + phosphate | cytosol | 4.1.1.21 | 903904.3.3197_9.peg | -
PRASCSi: phosphoribosylaminoimidazolesuccinocarboxamide synthase | 5-amino-1-(5-phospho-D-ribosyl)imidazole-4-carboxylate + L-aspartate + ATP → (S)-2-[5-Amino-1-(5-phospho-D-ribosyl)imidazole-4-carboxamido]succinate + ADP + H+ + phosphate | cytosol | 6.3.2.6 | 903904.3.3615_10.peg | -
GART: GAR transformylase-T | ATP + Formate + N1-(5-Phospho-D-ribosyl)glycinamide → ADP + N2-Formyl-N1-(5-phospho-D-ribosyl)glycinamide + H+ + phosphate | cytosol | 2.1.2.- | ACINNAV13_RS10420 | -